# Cardiolipin Biosynthesis CL(22:5(7Z,10Z,13Z,16Z,19Z)/16:0/20:4(5Z,8Z,11Z,14Z)/18:2(9Z,12Z)) (SMP0234131)

Organism: Homo sapiens
Category: Metabolite Pathway / Metabolic

## Description
Cardiolipin (CL) is an important component of the inner mitochondrial membrane where it constitutes about 20% of the total lipid composition. It is essential for the optimal function of numerous enzymes that are involved in mitochondrial energy metabolism (Wikipedia). Cardiolipin biosynthesis occurs mainly in the mitochondria, but there also exists an alternative synthesis route for CDP-diacylglycerol that takes place in the endoplasmic reticulum. This second route may supplement this pathway. All membrane-localized enzymes are coloured dark green in the image. First, dihydroxyacetone phosphate (or glycerone phosphate) from glycolysis is used by the cytosolic enzyme glycerol-3-phosphate dehydrogenase [NAD(+)] to synthesize sn-glycerol 3-phosphate. Second, the mitochondrial outer membrane enzyme glycerol-3-phosphate acyltransferase esterifies an acyl-group to the sn-1 position of sn-glycerol 3-phosphate to form 1-acyl-sn-glycerol 3-phosphate (lysophosphatidic acid or LPA). Third, the enzyme 1-acyl-sn-glycerol-3-phosphate acyltransferase converts LPA into phosphatidic acid (PA or 1,2-diacyl-sn-glycerol 3-phosphate) by esterifying an acyl-group to the sn-2 position of the glycerol backbone. PA is then transferred to the inner mitochondrial membrane to continue cardiolipin synthesis. Fourth, magnesium-dependent phosphatidate cytidylyltransferase catalyzes the conversion of PA into CDP-diacylglycerol. Fifth, CDP-diacylglycerol--glycerol-3-phosphate 3-phosphatidyltransferase synthesizes phosphatidylglycerophosphate (PGP). Sixth, phosphatidylglycerophosphatase and protein-tyrosine phosphatase dephosphorylates PGP to form phosphatidylglycerol (PG). Last, cardiolipin synthase catalyzes the synthesis of cardiolipin by transferring a phosphatidyl group from a second CDP-diacylglycerol to PG. It requires a divalent metal cation cofactor.

## Proteins
Glycerol-3-phosphate dehydrogenase [NAD(+)], cytoplasmic (GPD1, P21695); 1-Acyl-sn-glycerol-3-phosphate acyltransferase epsilon (AGPAT5, Q9NUQ2); Phosphatidate cytidylyltransferase 2 (CDS2, O95674); CDP-diacylglycerol--glycerol-3-phosphate 3-phosphatidyltransferase, mitochondrial (PGS1, Q32NB8); Phosphatidylglycerophosphatase and protein-tyrosine phosphatase 1 (PTPMT1, Q8WUK0); Cardiolipin synthase (CRLS1, Q9UJA2); Glycerol-3-phosphate acyltransferase

## Genes in the diagram
GPAM

## Metabolites
CDP-DG(20:4(5Z,8Z,11Z,14Z)/18:2(9Z,12Z)); CDP-DG(22:5(7Z,10Z,13Z,16Z,19Z)/16:0); Clupanodonoyl-CoA; Coenzyme A; Cytidine monophosphate; Cytidine triphosphate; Dihydroxyacetone phosphate; Glycerol 3-phosphate; Hydrogen Ion; LysoPA(22:5(7Z,10Z,13Z,16Z,19Z)/0:0); NAD; NADH; PA(22:5(7Z,10Z,13Z,16Z,19Z)/16:0); PG(16:0/16:0); PGP(22:5(7Z,10Z,13Z,16Z,19Z)/16:0); Phosphate; Pyrophosphate; Water

## Reactions among these elements
1. Cytidine triphosphate + PA(22:5(7Z,10Z,13Z,16Z,19Z)/16:0) => Pyrophosphate + CDP-DG(22:5(7Z,10Z,13Z,16Z,19Z)/16:0); enzyme: Phosphatidate cytidylyltransferase 2 (CDS2)
2. Dihydroxyacetone phosphate + NADH => Glycerol 3-phosphate + NAD; enzyme: Glycerol-3-phosphate dehydrogenase [NAD(+)], cytoplasmic (GPD1)
3. CDP-DG(22:5(7Z,10Z,13Z,16Z,19Z)/16:0) + Glycerol 3-phosphate => PGP(22:5(7Z,10Z,13Z,16Z,19Z)/16:0) + Cytidine monophosphate; enzyme: CDP-diacylglycerol--glycerol-3-phosphate 3-phosphatidyltransferase, mitochondrial (PGS1)
4. Clupanodonoyl-CoA + Glycerol 3-phosphate => Coenzyme A + LysoPA(22:5(7Z,10Z,13Z,16Z,19Z)/0:0); enzyme: Glycerol-3-phosphate acyltransferase (GPAM)

## References
PMID 16678169, PMID 21173190, PMID 22409430, PMID 18238778, PMID 16460752, PMID 24549054, PMID 7772607, PMID 14702039, PMID 17974005